SRR9222072.asm1 (Gibbons-Lab/2021_microbiome_course_data): Glyoxylate and dicarboxylate metabolism
Organism: an organism or community that the file does not name
5 reactions and 6 genes.
The model file names no subsystems; reactions are grouped by the subsystem or pathway that their identifiers have in BiGG, VMH, KEGG or MetaCyc, so a group may be only a fragment of its pathway.

1. 2-dehydro-3-deoxy-phosphogluconate aldolase (DDPGA), EC 4.1.3.16, 4.1.3.42
   4 Hydroxy 2 oxoglutarate <=> Glyoxylate + Pyruvate  (cytosol)
   Genes: k79_109_52

2. Glyoxylate oxidase (GLXO1)
   Glyoxylate + H2O + Nicotinamide adenine dinucleotide => 2 H+ + Nicotinamide adenine dinucleotide - reduced + Oxalate  (cytosol)
   Genes: k79_44_63 or k79_60_33

3. Serine-glyoxilate aminotransferase (SPT_syn), EC 2.6.1.45
   Glyoxylate + L-Serine <=> Glycine + Hydroxypyruvate  (cytosol)
   Genes: k79_87_2

4. Glycine oxidase (GLYO1), EC 1.4.3.19, 1.4.3.3
   Glycine + H2O + O2 => Glyoxylate + Hydrogen peroxide + Ammonium  (cytosol)
   Genes: k79_27_15

5. Tartronate semialdehyde reductase (NADP) (TRSARyr)
   2-Hydroxy-3-oxopropanoate + H+ + Nicotinamide adenine dinucleotide phosphate - reduced => (R)-Glycerate + Nicotinamide adenine dinucleotide phosphate  (cytosol)
   Genes: k79_83_69